# De Novo Triacylglycerol Biosynthesis TG(21:0/i-12:0/18:0) (SMP0160934)

Organism: Bos taurus
Category: Metabolite Pathway / Metabolic
Propagated by homology from SMP0035670

## Description
A triglyceride (TG, triacylglycerol, TAG, or triacylglyceride) is an ester derived from glycerol and three fatty acids. Triglycerides are the main constituents of body fat in humans and other animals, as well as vegetable fat. They are also present in the blood to enable the bidirectional transference of adipose fat and blood glucose from the liver, and are a major component of human skin oils. (Wikipedia) De novo biosynthesis of triglycerides is also known as the phosphatidic acid pathway, and it is mainly associated with the liver and adipose tissue. All membrane-localized enzymes are coloured dark green in the image. First, dihydroxyacetone phosphate (or glycerone phosphate) from glycolysis is used by the cytosolic enzyme glycerol-3-phosphate dehydrogenase [NAD(+)] to synthesize sn-glycerol 3-phosphate. Second, the mitochondrial outer membrane enzyme glycerol-3-phosphate acyltransferase esterifies an acyl-group to the sn-1 position of sn-glycerol 3-phosphate to form 1-acyl-sn-glycerol 3-phosphate (lysophosphatidic acid or LPA). The next three steps are localized to the endoplasmic reticulum membrane. The enzyme 1-acyl-sn-glycerol-3-phosphate acyltransferase converts LPA into phosphatidic acid (1,2-diacyl-sn-glycerol 3-phosphate) by esterifying an acyl-group to the sn-2 position of the glycerol backbone. Next, magnesium-dependent phosphatidate phosphatase catalyzes the conversion of phosphatidic acid into diacylglycerol. Last, the enzyme diacylglycerol O-acyltransferase synthesizes triacylglycerol from diacylglycerol and a fatty acyl-CoA.

## Reactions among these elements
1. Dihydroxyacetone phosphate + NADH => Glycerol 3-phosphate + NAD; catalysed by Glycerol-3-phosphate dehydrogenase [NAD(+)], cytoplasmic (GPD1)
2. Heneicosanoyl-CoA + Glycerol 3-phosphate => Coenzyme A + LysoPA(21:0/0:0); catalysed by Glycerol-3-phosphate acyltransferase (GNPAT)
3. LysoPA(21:0/0:0) + Isododecanoyl-CoA => Coenzyme A + PA(21:0/i-12:0); catalysed by 1-Acyl-sn-glycerol-3-phosphate acyltransferase (AGPAT1)
4. PA(21:0/i-12:0) + Water => DG(21:0/i-12:0/0:0) + Phosphate; catalysed by Phosphatidate phosphatase
5. DG(21:0/i-12:0/0:0) + Stearoyl-CoA => TG(21:0/i-12:0/18:0) + Coenzyme A; catalysed by Diacylglycerol O-acyltransferase

## Proteins
Glycerol-3-phosphate dehydrogenase [NAD(+)], cytoplasmic (GPD1, Q5EA88)

## Metabolites
Coenzyme A; DG(21:0/i-12:0/0:0); Dihydroxyacetone phosphate; Glycerol 3-phosphate; Heneicosanoyl-CoA; Hydrogen Ion; Isododecanoyl-CoA; LysoPA(21:0/0:0); NAD; NADH; PA(21:0/i-12:0); Phosphate; Stearoyl-CoA; TG(21:0/i-12:0/18:0); Water

## References
PMID 16305752, PMID 16276094, PMID 11860120, PMID 19393038, PMID 11827942, PMID 12077321